Cardiolipin Biosynthesis CL(20:3(11Z,14Z,17Z)/20:4(5Z,8Z,11Z,14Z)/14:0/22:6(4Z,7Z,10Z,13Z,16Z,19Z)) (SMP0335927)

Organism: Mus musculus
Category: Metabolite Pathway / Metabolic

Summary:
Cardiolipin (CL) is an important component of the inner mitochondrial membrane where it constitutes about 20% of the total lipid composition. It is essential for the optimal function of numerous enzymes that are involved in mitochondrial energy metabolism (Wikipedia). Cardiolipin biosynthesis occurs mainly in the mitochondria, but there also exists an alternative synthesis route for CDP-diacylglycerol that takes place in the endoplasmic reticulum. This second route may supplement this pathway. All membrane-localized enzymes are coloured dark green in the image. First, dihydroxyacetone phosphate (or glycerone phosphate) from glycolysis is used by the cytosolic enzyme glycerol-3-phosphate dehydrogenase [NAD(+)] to synthesize sn-glycerol 3-phosphate. Second, the mitochondrial outer membrane enzyme glycerol-3-phosphate acyltransferase esterifies an acyl-group to the sn-1 position of sn-glycerol 3-phosphate to form 1-acyl-sn-glycerol 3-phosphate (lysophosphatidic acid or LPA). Third, the enzyme 1-acyl-sn-glycerol-3-phosphate acyltransferase converts LPA into phosphatidic acid (PA or 1,2-diacyl-sn-glycerol 3-phosphate) by esterifying an acyl-group to the sn-2 position of the glycerol backbone. PA is then transferred to the inner mitochondrial membrane to continue cardiolipin synthesis. Fourth, magnesium-dependent phosphatidate cytidylyltransferase catalyzes the conversion of PA into CDP-diacylglycerol. Fifth, CDP-diacylglycerol--glycerol-3-phosphate 3-phosphatidyltransferase synthesizes phosphatidylglycerophosphate (PGP). Sixth, phosphatidylglycerophosphatase and protein-tyrosine phosphatase dephosphorylates PGP to form phosphatidylglycerol (PG). Last, cardiolipin synthase catalyzes the synthesis of cardiolipin by transferring a phosphatidyl group from a second CDP-diacylglycerol to PG. It requires a divalent metal cation cofactor.

References:
PMID 3027100, PMID 3755721, PMID 3015943, PMID 1721057, PMID 16682971, PMID 16141072